One subsystem of blankName (saracardoso/Metabolic_Models), a genome-scale metabolic model of Homo sapiens: 63 reactions and 99 genes.

- NADP+ + retinol → H+ + NADPH + retinal in the endoplasmic reticulum. MAR06632 (EC 1.1.1.300), encoded by RDH11 or DHRS9 or RDH8 or RDH10 or RDH12 or DHRS3.
- H2O + NAD+ + retinal → 2 H+ + NADH + retinoate in the endoplasmic reticulum. MAR06647 (EC 1.2.1.36), encoded by ALDH1A2 or ALDH1A1.
- H+ + NADPH + O2 + retinoate → 18-hydroxy-all-trans-retinoate + H2O + NADP+ in the endoplasmic reticulum. MAR06658 (EC 1.14.14.1), encoded by CYP3A43 or CYP2D6 or CYP3A5 or CYP2C18 or CYP2E1 or CYP2J2 or CYP19A1 or CYP1B1 or CYP2C9 or CYP2C8 or CYP1A1 or CYP1A2 or CYP4B1 or CYP2U1 or CYP3A4 or CYP3A7 or CYP2C19 or CYP2S1 or CYP4F11 or CYP4Z1 or CYP4F12 or CYP4X1 or CYP4F8 or CYP2B6 or CYP2F1 or CYP2A13 or CYP2A7 or CYP2A6. PMID 12091498, 10823918.
- H+ + NADPH + O2 + retinoate → 4-hydroxy-all-trans-retinoate + H2O + NADP+ in the endoplasmic reticulum. MAR06701 (EC 1.14.-.-), encoded by CYP26A1.
- 4-hydroxy-all-trans-retinoate + H+ + NADPH + O2 → 4-oxo-all-trans-retinoate + 2 H2O + NADP+ in the endoplasmic reticulum. MAR06703 (EC 1.14.-.-), encoded by CYP26B1.
- retinoate + UDP-glucuronate → retinoyl-glucuronide + UDP in the endoplasmic reticulum. MAR08713 (EC 2.4.1.17), encoded by UGT1A1 or UGT1A8 or UGT1A10.
- H+ + NADPH + O2 + retinal → 4-OH-retinal + H2O + NADP+ in the endoplasmic reticulum. MAR06649 (EC 1.14.14.1), encoded by CYP1A2. PMID 9647871.
- retinal → 9-cis-retinal in the endoplasmic reticulum. MAR06650, encoded by RBP2 or RBP1. PMID 9647871.
- 9-cis-retinal + H2O + NAD+ ⇌ 9-cis-retinoate + 2 H+ + NADH in the endoplasmic reticulum. MAR06652 (EC 1.2.1.36), encoded by ALDH1A2 or ALDH1A1. PMID 11007799, 11279029, 10559215.
- 9-cis-retinoate → retinoate in the endoplasmic reticulum. MAR06660, no gene assigned. PMID 9647871. Closed in the default model.
- 9-cis-retinoate + NADPH + O2 → 4-oxo-9-cis-retinoate + H+ + H2O + NADP+ in the endoplasmic reticulum. MAR06665 (EC 1.14.-.-), encoded by CYP26B1. PMID 12091498, 10823918.
- 4-oxo-9-cis-retinoate + UDP-glucuronate → 4-oxo-9-cis-retinoyl-beta-glucuronide + UDP in the endoplasmic reticulum. MAR06669 (EC 2.4.1.17), encoded by UGT2B10 or UGT2A3 or UGT2B28 or UGT3A1 or UGT2B4 or UGT1A6 or UGT3A2 or UGT2B7 or UGT2A1 or UGT2B15 or UGT2B17 or UGT2B11 or UGT1A5 or UGT1A9 or UGT1A1 or UGT1A8 or UGT1A10 or UGT1A3 or UGT1A7 or UGT1A4. PMID 8295481.
- 9-cis-retinal + H+ + NADPH + O2 → 4-OH-9-cis-retinal + H2O + NADP+ in the endoplasmic reticulum. MAR06654 (EC 1.14.14.1), encoded by CYP1A2. PMID 9647871.
- 4-OH-9-cis-retinal + H+ + NADPH + O2 → 4-oxo-9-cis-retinal + 2 H2O + NADP+ in the endoplasmic reticulum. MAR06656 (EC 1.14.14.1), encoded by CYP1A2.
- 13-cis-retinal ⇌ retinal in the endoplasmic reticulum. MAR06673, no gene assigned. PMID 9647871.
- NAD+ + retinol → H+ + NADH + retinal in the endoplasmic reticulum. MAR06633 (EC 1.1.1.1, 1.1.1.105), encoded by HSD17B6 or RDH5 or ADHFE1 or SDR16C5 or ADH6 or ADH1A or ADH7 or ADH1B or ADH5 or ADH4 or ADH1C. Closed in the default model.
- H2O + retinyl-ester → H+ + retinol + fatty acid pool in the cytosol. MAR06636 (EC 3.1.1.1, 3.1.1.3), encoded by PNPLA4 or LIPE or PNPLA3 or LIPG or AADAC or DAGLA or RBP4 or CES5A or DAGLB or LIPC or CEL or CES3 or CES2 or PNLIP or PNPLA2 or LIPF or PNLIPRP1 or CES1 or PNLIPRP3 or PNLIPRP2. Closed in the default model.
- NADP+ + retinol → H+ + NADPH + retinal in the cytosol. MAR06630 (EC 1.1.1.300), encoded by RDH11 or DHRS9 or RDH8 or RDH10 or RDH12 or DHRS3.
- H2O + NAD+ + retinal → 2 H+ + NADH + retinoate in the cytosol. MAR06646 (EC 1.2.1.36), encoded by ALDH1A2 or ALDH1A1. Closed in the default model.
- H+ + NADPH + O2 + retinoate → 18-hydroxy-all-trans-retinoate + H2O + NADP+ in the cytosol. MAR06657 (EC 1.14.14.1), encoded by CYP3A43 or CYP2D6 or CYP3A5 or CYP2C18 or CYP2E1 or CYP2J2 or CYP19A1 or CYP1B1 or CYP2C9 or CYP2C8 or CYP1A1 or CYP1A2 or CYP4B1 or CYP2U1 or CYP3A4 or CYP3A7 or CYP2C19 or CYP2S1 or CYP4F11 or CYP4Z1 or CYP4F12 or CYP4X1 or CYP4F8 or CYP2B6 or CYP2F1 or CYP2A13 or CYP2A7 or CYP2A6. PMID 12091498, 10823918.
- H+ + NADPH + O2 + retinoate → 4-hydroxy-all-trans-retinoate + H2O + NADP+ in the cytosol. MAR06700 (EC 1.14.-.-), encoded by CYP26A1.
- 4-hydroxy-all-trans-retinoate + H+ + NADPH + O2 → 4-oxo-all-trans-retinoate + 2 H2O + NADP+ in the cytosol. MAR06702 (EC 1.14.-.-), encoded by CYP26B1.
- 2 H+ + NADPH + retinoate → H2O + NADP+ + retinal in the cytosol. MAR08698, no gene assigned. Closed in the default model.
- H+ + NADPH + O2 + retinal → 4-OH-retinal + H2O + NADP+ in the cytosol. MAR06648 (EC 1.14.14.1), encoded by CYP1A2. PMID 9647871.
- retinal → 11-cis-retinal in the cytosol. MAR06651, encoded by RBP2 or RBP1. Closed in the default model.
- 11-cis-retinal + H+ + NADH → 11-cis-retinol + NAD+ in the cytosol. MAR06638 (EC 1.1.1.105), encoded by HSD17B6 or RDH5 or RDH16 or RLBP1 or DHRS4 or SDR16C5 or DHRS4L2 or RBP3. Closed in the default model.
- 11-cis-retinol ⇌ retinol in the cytosol. MAR08711, no gene assigned.
- NAD+ + retinol → H+ + NADH + retinal in the cytosol. MAR06631 (EC 1.1.1.1, 1.1.1.105), encoded by HSD17B6 or RDH5 or ADHFE1 or SDR16C5 or ADH6 or ADH1A or ADH7 or ADH1B or ADH5 or ADH4 or ADH1C. Closed in the default model.
- APE + H+ + H2O ⇌ PE-LD pool + retinal in the cytosol. MAR06690, no gene assigned.
- A2PE-H2 + H2O ⇌ APE + H+ + retinal in the cytosol. MAR06691, no gene assigned.
- NADPH + O2 + retinol → 4-oxoretinol + H+ + H2O + NADP+ in the cytosol. MAR06634 (EC 1.14.-.-), encoded by CYP26A1.
- H+ + NADPH + O2 + retinol → 4-hydroxyvitamin A1 + H2O + NADP+ in the cytosol. MAR06641 (EC 1.14.-.-), encoded by CYP26B1. PMID 9581846.
- retinol → 9-cis-retinol in the cytosol. MAR06643, encoded by RBP2 or RBP1.
- 9-cis-retinal + H+ + NADH ⇌ 9-cis-retinol + NAD+ in the cytosol. MAR06644 (EC 1.1.1.105), encoded by HSD17B6 or RDH5 or RDH16 or RLBP1 or DHRS4 or SDR16C5 or DHRS4L2 or RBP3.
- retinol → 13-cis-retinol in the cytosol. MAR06645, encoded by RBP2 or RBP1. Closed in the default model.
- 11-cis-retinal + H+ + NADPH → 11-cis-retinol + NADP+ in the cytosol. MAR08709 (EC 1.1.1.105), encoded by HSD17B6 or RDH5 or RDH16 or RLBP1 or DHRS4 or SDR16C5 or DHRS4L2 or RBP3. Closed in the default model.
- H+ + NADPH + O2 + retinoate → 4-hydroxyretinoic acid + H2O + NADP+ in the cytosol. MAR08700, encoded by CYP2J2 or CYP2C9 or CYP2C8. Closed in the default model.
- H2O + retinyl-ester → 11-cis-retinol + H+ + fatty acid pool in the cytosol. MAR06637 (EC 3.1.1.64), encoded by RPE65. Closed in the default model.
- H+ + NADPH + O2 + retinol → 4-hydroxyvitamin A1 + H2O + NADP+ in the endoplasmic reticulum. MAR06642 (EC 1.14.-.-), encoded by CYP26B1. PMID 9581846.
- 9-cis-retinal + H+ + NADPH + O2 → 4-OH-9-cis-retinal + H2O + NADP+ in the cytosol. MAR06653 (EC 1.14.14.1), encoded by CYP1A2. PMID 9647871.
- 4-OH-9-cis-retinal + H+ + NADPH + O2 → 4-oxo-9-cis-retinal + 2 H2O + NADP+ in the cytosol. MAR06655 (EC 1.14.14.1), encoded by CYP1A2.
- 9-cis-retinoate → retinoate in the cytosol. MAR06659, no gene assigned. PMID 9647871. Closed in the default model.
- 9-cis-retinoate + NADPH + O2 → 4-oxo-9-cis-retinoate + H+ + H2O + NADP+ in the cytosol. MAR06664 (EC 1.14.-.-), encoded by CYP26B1. PMID 12091498, 10823918.
- 4-oxo-9-cis-retinoate + UDP-glucuronate ⇌ 4-oxo-9-cis-retinoyl-beta-glucuronide + UDP in the cytosol. MAR06668 (EC 2.4.1.17), encoded by UGT2B10 or UGT2A3 or UGT2B28 or UGT3A1 or UGT2B4 or UGT1A6 or UGT3A2 or UGT2B7 or UGT2A1 or UGT2B15 or UGT2B17 or UGT2B11 or UGT1A5 or UGT1A9 or UGT1A1 or UGT1A8 or UGT1A10 or UGT1A3 or UGT1A7 or UGT1A4. PMID 8295481.
- 13-cis-retinal → retinal in the cytosol. MAR06672, no gene assigned. PMID 9647871. Closed in the default model.
- 13-cis-retinal + H2O + NAD+ → 2 H+ + NADH + retinoate in the endoplasmic reticulum. MAR06674 (EC 1.2.1.36), encoded by ALDH1A2 or ALDH1A1. PMID 10559215. Closed in the default model.
- 13-cis-retinal + H2O + NAD+ → 13-cis-retinoate + 2 H+ + NADH in the cytosol. MAR06675 (EC 1.2.1.36), encoded by ALDH1A2 or ALDH1A1. PMID 10559215, 11007799. Closed in the default model.
- 13-cis-retinoate → retinoate in the cytosol. MAR06661, encoded by GSTM1. PMID 9647871. Closed in the default model.
- 13-cis-retinoate + UDP-glucuronate → 13-cis-retinoyl-glucuronide + UDP in the cytosol. MAR06679 (EC 2.4.1.17), encoded by UGT2B10 or UGT2A3 or UGT2B28 or UGT3A1 or UGT2B4 or UGT1A6 or UGT3A2 or UGT2B7 or UGT2A1 or UGT2B15 or UGT2B17 or UGT2B11 or UGT1A5 or UGT1A9 or UGT1A1 or UGT1A8 or UGT1A10 or UGT1A3 or UGT1A7 or UGT1A4. PMID 10702251.
- 13-cis-retinoate + H+ + NADPH + O2 → 5,8-epoxy-13-cis-retinoate + H2O + NADP+ in the cytosol. MAR06687 (EC 1.14.-.-), encoded by CYP26B1. PMID 11221542.
- 13-cis-retinal + H2O + NADP+ ⇌ 13-cis-retinoate + 2 H+ + NADPH in the cytosol. MAR08699, no gene assigned.
- 13-cis-retinal + H2O + NAD+ → 13-cis-retinoate + 2 H+ + NADH in the endoplasmic reticulum. MAR06676 (EC 1.2.1.36), encoded by ALDH1A2 or ALDH1A1. PMID 10559215, 11007799. Closed in the default model.
- 13-cis-retinoate → retinoate in the endoplasmic reticulum. MAR06662, no gene assigned. PMID 9647871. Closed in the default model.
- 13-cis-retinoate + UDP-glucuronate → 13-cis-retinoyl-beta-D-glucuronide + UDP in the endoplasmic reticulum. MAR06680 (EC 2.4.1.17), encoded by UGT2B10 or UGT2A3 or UGT2B28 or UGT3A1 or UGT2B4 or UGT1A6 or UGT3A2 or UGT2B7 or UGT2A1 or UGT2B15 or UGT2B17 or UGT2B11 or UGT1A5 or UGT1A9 or UGT1A1 or UGT1A8 or UGT1A10 or UGT1A3 or UGT1A7 or UGT1A4. PMID 10702251.
- 13-cis-retinoate + H+ + NADPH + O2 → 4-oxo-13-cis-retinoate + H2O + NADP+ in the endoplasmic reticulum. MAR06682 (EC 1.14.-.-), encoded by CYP26B1. PMID 12091498, 10823918.
- 13-cis-retinoate + UDP-glucuronate → 13-cis-retinoyl-glucuronide + UDP in the endoplasmic reticulum. MAR08717 (EC 2.4.1.17), encoded by UGT1A1 or UGT1A8 or UGT1A10. Closed in the default model.
- 13-cis-retinal + H+ + NADPH + O2 → 4-OH-13-cis-retinal + H2O + NADP+ in the cytosol. MAR06677 (EC 1.14.-.-), encoded by CYP26A1. PMID 9647871.
- 13-cis-retinal + H+ + NADPH + O2 → 4-OH-13-cis-retinal + H2O + NADP+ in the endoplasmic reticulum. MAR06678 (EC 1.14.-.-), encoded by CYP26A1. PMID 9647871.
- A2PE-H2 + FAD ⇌ A2PE + FADH2 in the cytosol. MAR06692, no gene assigned.
- A2PE + H2O ⇌ H+ + N-retinylidene-N-retinylethanolamine + phosphatidate-LD-PE pool in the cytosol. MAR06693, no gene assigned.
- beta-carotene + O2 → 2 retinal in the cytosol. MAR08697 (EC 3.1.6.14), encoded by BCO1.
- 9-cis-retinal → retinal in the cytosol. MAR08702, no gene assigned. Closed in the default model.
- 13-cis-retinal + H+ + NADH → 13-cis-retinol + NAD+ in the cytosol. MAR08710 (EC 1.1.1.315), encoded by RDH5. Closed in the default model.

Subsystem: Retinol metabolism